Glutathione metabolism in Eggerthia catenaformis OT 569 = DSM 20559
Subsystem of 999415.3 (emmamglass/ProbioticsAndWomensHealth), a genome-scale metabolic model of Eggerthia catenaformis OT 569 = DSM 20559. It holds 4 reactions and 3 genes.
The model file names no subsystems; reactions are grouped by the subsystem or pathway that their identifiers have in BiGG, VMH, KEGG or MetaCyc, so a group may be only a fragment of its pathway.
Gene identifiers with a prefix, such as ebm:SG0102_13350, appear to be sequence matches in KEGG and can belong to other species.

- NADP + Isocitrate -> NADPH + CO2 + 2-Oxoglutarate in the cytosol. Isocitrate Dehydrogenase (Nadp+) (EC 1.1.1.42), encoded by ebm:SG0102_13350.
- R-S-Cysteinylglycine + H2O <-> R-S-Alanine + Glycine in the cytosol. Cytosol Aminopeptidase (EC 3.4.11.1, 3.4.11.2, 3.4.11.23), encoded by ebm:SG0102_14010.
- Cys-Gly + H2O <-> Glycine + L-Cysteine in the cytosol. L-cysteinylglycine dipeptidase (EC 3.4.11.1, 3.4.11.2, 3.4.11.23), encoded by ebm:SG0102_14010.
- H2O2 + 2 GSH -> 2 H2O + Oxidized glutathione in the cytosol. GLUTATHIONE PEROXIDASE 6 (EC 1.11.1.9), encoded by abut:Ami103574_01070.